Glycine, serine, alanine, and threonine metabolism in Staphylococcus aureus subsp aureus CGS00
Subsystem of AGORA2 Staphylococcus aureus subsp aureus CGS00, a genome-scale metabolic model of Staphylococcus aureus subsp aureus CGS00, version 2.01. It holds 22 reactions and 23 genes.

1. aspartate kinase, irreversible
   L-aspartate + ATP -> 4-Phospho-L-aspartate + ADP  (cytosol)
   Genes: 543538.3.1611.peg or 543538.3.29.peg

2. aspartate-semialdehyde dehydrogenase, EC 1.2.1.11
   L-Aspartate 4-semialdehyde + NADP+ + phosphate <-> 4-Phospho-L-aspartate + H+ + NADPH  (cytosol)
   Genes: 543538.3.30_2.peg

3. choline dehydrogenase, EC 1.1.1.-, 1.1.1.1
   Choline + NAD+ -> betaine aldehyde + H+ + NADH  (cytosol)
   Genes: CGSSA00_RS18960

4. betaine-aldehyde dehydrogenase, EC 1.2.1.8
   betaine aldehyde + H2O + NAD+ -> glycine betaine + 2 H+ + NADH  (cytosol)
   Genes: CGSSA00_RS18965

5. betaine-aldehyde dehydrogenase, EC 1.2.1.8
   betaine aldehyde + H2O + NADP+ -> glycine betaine + 2 H+ + NADPH  (cytosol)
   Genes: CGSSA00_RS18965

6. glycerate dehydrogenase, EC 1.1.1.29
   H+ + 3-hydroxypyruvate + NADH <-> D-glycerate + NAD+  (cytosol)
   Genes: CGSSA00_RS26060 or CGSSA00_RS22195

7. Glycerate dehydrogenase (NADP), EC 1.1.1.79, 1.1.1.81
   H+ + 3-hydroxypyruvate + NADPH <-> D-glycerate + NADP+  (cytosol)
   Genes: CGSSA00_RS22195 or CGSSA00_RS26060

8. homoserine dehydrogenase (NADH), EC 1.1.1.3
   L-homoserine + NAD+ <-> L-Aspartate 4-semialdehyde + H+ + NADH  (cytosol)
   Genes: 543538.3.1612.peg

9. homoserine dehydrogenase (NADPH), EC 1.1.1.3
   L-homoserine + NADP+ <-> L-Aspartate 4-semialdehyde + H+ + NADPH  (cytosol)
   Genes: 543538.3.1612.peg

10. homoserine kinase, EC 2.7.1.39
   ATP + L-homoserine -> ADP + H+ + O-phosphonato-L-homoserine(2-)  (cytosol)
   Genes: 543538.3.1614_6.peg

11. Threonine Synthase, EC 4.2.3.1
   H2O + O-phosphonato-L-homoserine(2-) -> phosphate + L-threonine  (cytosol)
   Genes: 543538.3.1613.peg

12. Threonine aldolase
   L-threonine -> Acetaldehyde + Glycine  (cytosol)
   Genes: 543538.3.1600.peg

13. glycine-cleavage complex, EC 1.4.4.2
   Glycine + H+ + Lipoylprotein -> S-Aminomethyldihydrolipoylprotein + CO2  (cytosol)
   Genes: CGSSA00_RS15895 or CGSSA00_RS15900

14. glycine cleavage complex, EC 2.1.2.10
   S-Aminomethyldihydrolipoylprotein + 5,6,7,8-Tetrahydrofolate -> Dihydrolipolprotein + 5,10-Methylenetetrahydrofolate + Ammonium  (cytosol)
   Genes: CGSSA00_RS22055 and CGSSA00_RS15905

15. glycine-cleavage complex, EC 1.8.1.4
   Dihydrolipolprotein + NAD+ -> H+ + Lipoylprotein + NADH  (cytosol)
   Genes: (unknown gene and CGSSA00_RS22055) or (CGSSA00_RS22055 and CGSSA00_RS15895 and CGSSA00_RS15900)

16. Glycine Hydroxymethyltransferase, Reversible, EC 2.1.2.1
   L-serine + 5,6,7,8-Tetrahydrofolate <-> Glycine + H2O + 5,10-Methylenetetrahydrofolate  (cytosol)
   Genes: 543538.3.2383.peg

17. glycine C-acetyltransferase irreversible
   Acetyl-CoA + Glycine -> L-2-amino-3-oxobutanoic acid + CoA  (cytosol)
   Genes: 543538.3.1719_4.peg

18. L-threonine dehydrogenase, EC 1.1.1.103
   NAD+ + L-threonine -> L-2-amino-3-oxobutanoic acid + H+ + NADH  (cytosol)
   Genes: 543538.3.1722.peg

19. L-Threonine Deaminase, EC 4.3.1.19
   L-threonine -> 2-Oxobutanoate + Ammonium  (cytosol)
   Genes: 543538.3.2579_3.peg or 543538.3.75_2.peg

20. 3-Phospho-D-glycerateNAD+ 2-oxidoreductase, EC 1.1.1.95
   3-Phospho-D-glycerate + NAD+ <-> 3-phosphonatooxypyruvate(3-) + H+ + NADH  (cytosol)
   Genes: CGSSA00_RS16855

21. Phosphoserine Transaminase, EC 2.6.1.52
   3-phosphonatooxypyruvate(3-) + L-glutamate -> 2-Oxoglutarate + O-Phospho-L-serine  (cytosol)
   Genes: 543538.3.354_3.peg

22. Phosphoserine Phosphatase (L-Serine), EC 3.1.3.3
   H2O + O-Phospho-L-serine -> phosphate + L-serine  (cytosol)
   Genes: 543538.3.356_4.peg